R group synthesis in Homo sapiens
Subsystem of recon3d_qflux (kemplab/FBA-pipeline), a genome-scale metabolic model of Homo sapiens. It holds 50 reactions.

- FADH2 [mitochondrion] + Palmitoleyl Coenzyme A [cytosol] → FAD [mitochondrion] + R Group 1 Coenzyme A [cytosol]. R Group Artificial Flux (C16:1), no gene assigned.
- R Group 1 Coenzyme A + R Group 2 Coenzyme A → 2 R Total 3 Coenzyme A in the cytosol. R Total Flux 3 Position, no gene assigned.
- H2O + R Total 3 Coenzyme A → H+ + CoA + R Total 3 Position in the cytosol. R Group Coenzyme A Ligase, no gene assigned. HR fatty acid metabolism - R groups = acyl groups, Rtotal, Rtotal2, Rtotal3 correspond to three possible acyl groups added to glycerol Carbon stoichiometry normalized wrt C16 R1 - C16 groups R2 - essential FA + associated derivatives R3 - non-essential, dietary FA (C18) R4 - monounsaturated FA R5 -other (C26, C24) NJ
- R Total 3 Coenzyme A → Palmitoyl Coenzyme A (N-C16:0 Coenzyme A) in the cytosol. R Group to Palmitate Conversion, no gene assigned. cytosolic conversion of pooled FA into palmitate (so subsequent transport into mit w/ FA oxidation can occur). Since Carbon stoichiometry normalized wrt C16 ratio between Rgroupcoa and pmtcoa is 1:1 HR fatty acid metabolism - R groups = acyl groups, Rtotal, Rtotal2, Rtotal3 correspond to three possible acyl groups added to glycerol R1 - C16 groups R2 - essential FA + associated derivatives R3 - non-essential, dietary FA (C18) R4 - monounsaturated FA R5 -other (C26, C24) NJ
- Palmitoyl Coenzyme A (N-C16:0 Coenzyme A) → R Group 1 Coenzyme A in the cytosol. R Group Artificial Flux, no gene assigned.
- R Group 1 Coenzyme A → R Total Coenzyme A in the cytosol. R Total Flux, no gene assigned. User defined, tissue specific fluxes that can be customized w/ various ratios of R1 through R5 NJ
- H2O + R Total Coenzyme A → H+ + CoA + R Total in the cytosol. R Group Coenzyme A Ligase, no gene assigned. HR fatty acid metabolism - R groups = acyl groups, Rtotal, Rtotal2, Rtotal3 correspond to three possible acyl groups added to glycerol Carbon stoichiometry normalized wrt C16 R1 - C16 groups R2 - essential FA + associated derivatives R3 - non-essential, dietary FA (C18) R4 - monounsaturated FA R5 -other (C26, C24) NJ
- R Total Coenzyme A → Palmitoyl Coenzyme A (N-C16:0 Coenzyme A) in the cytosol. R Group to Palmitate Conversion, no gene assigned. cytosolic conversion of pooled FA into palmitate (so subsequent transport into mit w/ FA oxidation can occur). Since Carbon stoichiometry normalized wrt C16 ratio between Rgroupcoa and pmtcoa is 1:1 HR fatty acid metabolism - R groups = acyl groups, Rtotal, Rtotal2, Rtotal3 correspond to three possible acyl groups added to glycerol R1 - C16 groups R2 - essential FA + associated derivatives R3 - non-essential, dietary FA (C18) R4 - monounsaturated FA R5 -other (C26, C24) NJ
- Myristoyl Coenzyme A → 0.875 R Group 1 Coenzyme A in the cytosol. R Group Artificial Flux, no gene assigned.
- H+ [mitochondrion] + NADPH [mitochondrion] + 2 FADH2 [mitochondrion] + Alpha-Linolenoyl Coenzyme A [cytosol] → NADP+ [mitochondrion] + 2 FAD [mitochondrion] + 1.125 R Group 2 Coenzyme A [cytosol]. R Group Artificial Flux (C18:3, N-3), no gene assigned.
- R Group 2 Coenzyme A + R Group 4 Coenzyme A → 2 R Total 2 Coenzyme A in the cytosol. R Total Flux 2 Position, no gene assigned.
- H2O + R Total 2 Coenzyme A → H+ + CoA + R Total 2 Position in the cytosol. R Group Coenzyme A Ligase, no gene assigned. HR fatty acid metabolism - R groups = acyl groups, Rtotal, Rtotal2, Rtotal3 correspond to three possible acyl groups added to glycerol Carbon stoichiometry normalized wrt C16 R1 - C16 groups R2 - essential FA + associated derivatives R3 - non-essential, dietary FA (C18) R4 - monounsaturated FA R5 -other (C26, C24) NJ
- R Total 2 Coenzyme A → Palmitoyl Coenzyme A (N-C16:0 Coenzyme A) in the cytosol. R Group to Palmitate Conversion, no gene assigned. cytosolic conversion of pooled FA into palmitate (so subsequent transport into mit w/ FA oxidation can occur). Since Carbon stoichiometry normalized wrt C16 ratio between Rgroupcoa and pmtcoa is 1:1 HR fatty acid metabolism - R groups = acyl groups, Rtotal, Rtotal2, Rtotal3 correspond to three possible acyl groups added to glycerol R1 - C16 groups R2 - essential FA + associated derivatives R3 - non-essential, dietary FA (C18) R4 - monounsaturated FA R5 -other (C26, C24) NJ
- R Group 2 Coenzyme A → R Total Coenzyme A in the cytosol. R Total Flux, no gene assigned. User defined, tissue specific fluxes that can be customized w/ various ratios of R1 through R5 NJ
- H+ [mitochondrion] + NADPH [mitochondrion] + 2 FADH2 [mitochondrion] + Gamma-Linolenoyl Coenzyme A [cytosol] → NADP+ [mitochondrion] + 2 FAD [mitochondrion] + 1.125 R Group 2 Coenzyme A [cytosol]. R Group Artificial Flux, no gene assigned.
- 2 H+ [mitochondrion] + 2 NADPH [mitochondrion] + 2 FADH2 [mitochondrion] + Stearidonoyl Coenzyme A [cytosol] → 2 NADP+ [mitochondrion] + 2 FAD [mitochondrion] + 1.125 R Group 2 Coenzyme A [cytosol]. R Group Artificial Flux, no gene assigned.
- H+ [mitochondrion] + NADPH [mitochondrion] + 2 FADH2 [mitochondrion] + Dihomo-Gamma-Linolenyl Coenzyme A [cytosol] → NADP+ [mitochondrion] + 2 FAD [mitochondrion] + 1.25 R Group 2 Coenzyme A [cytosol]. R Group Artificial Flux, no gene assigned.
- 2 H+ [mitochondrion] + 2 NADPH [mitochondrion] + 2 FADH2 [mitochondrion] + Arachidonoyl Coenzyme A [cytosol] → 2 NADP+ [mitochondrion] + 2 FAD [mitochondrion] + 1.25 R Group 2 Coenzyme A [cytosol]. R Group Artificial Flux, no gene assigned.
- Arachidoyl Coenzyme A → 1.25 R Group 2 Coenzyme A in the cytosol. R Group Artificial Flux, no gene assigned.
- 2 H+ [mitochondrion] + 2 NADPH [mitochondrion] + 3 FADH2 [mitochondrion] + Eicosa-5,8,11,14,17-All-Cis-Pentaenoyl Coenzyme A [cytosol] → 2 NADP+ [mitochondrion] + 3 FAD [mitochondrion] + 1.25 R Group 2 Coenzyme A [cytosol]. R Group Artificial Flux, no gene assigned.
- 2 H+ [mitochondrion] + 2 NADPH [mitochondrion] + 2 FADH2 [mitochondrion] + Adrenoyl Coenzyme A [cytosol] → 2 NADP+ [mitochondrion] + 2 FAD [mitochondrion] + 1.375 R Group 2 Coenzyme A [cytosol]. R Group Artificial Flux, no gene assigned.
- H+ [mitochondrion] + NADPH [mitochondrion] + FADH2 [mitochondrion] + Linoleic Coenzyme A [cytosol] → NADP+ [mitochondrion] + FAD [mitochondrion] + 1.125 R Group 2 Coenzyme A [cytosol]. R Group Artificial Flux, no gene assigned.
- 2 H+ [mitochondrion] + 2 NADPH [mitochondrion] + 3 FADH2 [mitochondrion] + Docosa-7,10,13,16,19-All-Cis-Pentaenoyl Coenzyme A [cytosol] → 2 NADP+ [mitochondrion] + 3 FAD [mitochondrion] + 1.375 R Group 2 Coenzyme A [cytosol]. R Group Artificial Flux, no gene assigned.
- 2 H+ [mitochondrion] + 2 NADPH [mitochondrion] + 3 FADH2 [mitochondrion] + (4Z,7Z,10Z,13Z,16Z)-Docosapentaenoyl Coenzyme A [cytosol] → 2 NADP+ [mitochondrion] + 3 FAD [mitochondrion] + 1.375 R Group 2 Coenzyme A [cytosol]. R Group Artificial Flux, no gene assigned.
- 3 H+ [mitochondrion] + 3 NADPH [mitochondrion] + 3 FADH2 [mitochondrion] + Cervonyl Coenzyme A [cytosol] → 3 NADP+ [mitochondrion] + 3 FAD [mitochondrion] + 1.375 R Group 2 Coenzyme A [cytosol]. R Group Artificial Flux, no gene assigned.
- Stearoyl Coenzyme A (N-C18:0 Coenzyme A) → 1.125 R Group 3 Coenzyme A in the cytosol. R Group Artificial Flux, no gene assigned.
- R Group 3 Coenzyme A → R Total Coenzyme A in the cytosol. R Total Flux, no gene assigned. User defined, tissue specific fluxes that can be customized w/ various ratios of R1 through R5 NJ
- FADH2 [mitochondrion] + Octadecenoyl Coenzyme A (N-C18:1 Coenzyme A) [cytosol] → FAD [mitochondrion] + 1.125 R Group 3 Coenzyme A [cytosol]. R Group Artificial Flux, no gene assigned.
- FADH2 [mitochondrion] + 11-Octadecenoyl Coenzyme A [cytosol] → FAD [mitochondrion] + 1.125 R Group 3 Coenzyme A [cytosol]. R Group Artificial Flux, no gene assigned.
- 2 FADH2 [mitochondrion] + (6Z,9Z)-Octadecadienoyl Coenzyme A [cytosol] → 2 FAD [mitochondrion] + 1.125 R Group 3 Coenzyme A [cytosol]. R Group Artificial Flux, no gene assigned.
- FADH2 [mitochondrion] + Palmitoleyl Coenzyme A [cytosol] → FAD [mitochondrion] + R Group 4 Coenzyme A [cytosol]. R Group Artificial Flux, no gene assigned.
- R Group 4 Coenzyme A → R Total Coenzyme A in the cytosol. R Total Flux, no gene assigned. User defined, tissue specific fluxes that can be customized w/ various ratios of R1 through R5 NJ
- FADH2 [mitochondrion] + Octadecenoyl Coenzyme A (N-C18:1 Coenzyme A) [cytosol] → FAD [mitochondrion] + 1.125 R Group 4 Coenzyme A [cytosol]. R Group Artificial Flux, no gene assigned.
- FADH2 [mitochondrion] + 11-Octadecenoyl Coenzyme A [cytosol] → FAD [mitochondrion] + 1.125 R Group 4 Coenzyme A [cytosol]. R Group Artificial Flux, no gene assigned.
- 2 FADH2 [mitochondrion] + (6Z,9Z)-Octadecadienoyl Coenzyme A [cytosol] → 2 FAD [mitochondrion] + 1.125 R Group 4 Coenzyme A [cytosol]. R Group Artificial Flux, no gene assigned.
- FADH2 [mitochondrion] + Cis-15-Tetracosenoyl Coenzyme A [cytosol] → FAD [mitochondrion] + 1.5 R Group 4 Coenzyme A [cytosol]. R Group Artificial Flux, no gene assigned.
- FADH2 [mitochondrion] + (2E)-Octadecenoyl Coenzyme A [cytosol] → FAD [mitochondrion] + 1.125 R Group 4 Coenzyme A [cytosol]. R Group Artificial Flux, no gene assigned.
- Tetracosanoyl Coenzyme A → 1.5 R Group 5 Coenzyme A in the cytosol. R Group Artificial Flux, no gene assigned.
- R Group 5 Coenzyme A → R Total Coenzyme A in the cytosol. R Total Flux, no gene assigned. User defined, tissue specific fluxes that can be customized w/ various ratios of R1 through R5 NJ
- Hexacosanoyl Coenzyme A → 1.625 R Group 5 Coenzyme A in the cytosol. R Group Artificial Flux, no gene assigned.
- 2 H+ [mitochondrion] + 2 NADPH [mitochondrion] + 2 FADH2 [mitochondrion] + (8Z,11Z,14Z,17Z)-Eicosatetraenoyl Coenzyme A [cytosol] → 2 NADP+ [mitochondrion] + 2 FAD [mitochondrion] + 1.25 R Group 5 Coenzyme A [cytosol]. R Group Artificial Flux, no gene assigned.
- 2 H+ [mitochondrion] + 2 NADPH [mitochondrion] + 3 FADH2 [mitochondrion] + Tetracosa-6,9,12,15,18-All-Cis-Pentaenoyl Coenzyme A [cytosol] → 2 NADP+ [mitochondrion] + 3 FAD [mitochondrion] + 1.5 R Group 5 Coenzyme A [cytosol]. R Group Artificial Flux, no gene assigned.
- 2 H+ [mitochondrion] + 2 NADPH [mitochondrion] + 3 FADH2 [mitochondrion] + (9Z,12Z,15Z,18Z,21Z)-Tetracosapentaenoyl Coenzyme A [cytosol] → 2 NADP+ [mitochondrion] + 3 FAD [mitochondrion] + 1.5 R Group 5 Coenzyme A [cytosol]. R Group Artificial Flux, no gene assigned.
- 2 H+ [mitochondrion] + 2 NADPH [mitochondrion] + 2 FADH2 [mitochondrion] + (9Z,12Z,15Z,18Z)-Tetracosatetraenoyl Coenzyme A [cytosol] → 2 NADP+ [mitochondrion] + 2 FAD [mitochondrion] + 1.5 R Group 5 Coenzyme A [cytosol]. R Group Artificial Flux, no gene assigned.
- 3 H+ [mitochondrion] + 3 NADPH [mitochondrion] + 3 FADH2 [mitochondrion] + Tetracosa-6,9,12,15,18,21-All-Cis-Hexaenoyl Coenzyme A [cytosol] → 3 NADP+ [mitochondrion] + 3 FAD [mitochondrion] + 1.5 R Group 5 Coenzyme A [cytosol]. R Group Artificial Flux, no gene assigned.
- FADH2 [mitochondrion] + Trans-Hexadec-2-Enoyl Coenzyme A [cytosol] → FAD [mitochondrion] + R Group 6 Coenzyme A [cytosol]. R Group Artificial Flux, no gene assigned.
- R Group 6 Coenzyme A → R Total Coenzyme A in the cytosol. R Total Flux, no gene assigned. User defined, tissue specific fluxes that can be customized w/ various ratios of R1 through R6 NJ
- R Total Coenzyme A → Palmitoyl Coenzyme A (N-C16:0 Coenzyme A) in the mitochondrion. R Group to Palmitate Conversion, no gene assigned. cytosolic conversion of pooled FA into palmitate (so subsequent transport into mit w/ FA oxidation can occur). Since Carbon stoichiometry normalized wrt C16 ratio between Rgroupcoa and pmtcoa is 1:1 HR fatty acid metabolism - R groups = acyl groups, Rtotal, Rtotal2, Rtotal3 correspond to three possible acyl groups added to glycerol R1 - C16 groups R2 - essential FA + associated derivatives R3 - non-essential, dietary FA (C18) R4 - monounsaturated FA R5 -other (C26, C24) NJ
- R Total 2 Coenzyme A → Palmitoyl Coenzyme A (N-C16:0 Coenzyme A) in the mitochondrion. R Group to Palmitate Conversion, no gene assigned. cytosolic conversion of pooled FA into palmitate (so subsequent transport into mit w/ FA oxidation can occur). Since Carbon stoichiometry normalized wrt C16 ratio between Rgroupcoa and pmtcoa is 1:1 HR fatty acid metabolism - R groups = acyl groups, Rtotal, Rtotal2, Rtotal3 correspond to three possible acyl groups added to glycerol R1 - C16 groups R2 - essential FA + associated derivatives R3 - non-essential, dietary FA (C18) R4 - monounsaturated FA R5 -other (C26, C24) NJ
- R Total 3 Coenzyme A → Palmitoyl Coenzyme A (N-C16:0 Coenzyme A) in the mitochondrion. R Group to Palmitate Conversion, no gene assigned. cytosolic conversion of pooled FA into palmitate (so subsequent transport into mit w/ FA oxidation can occur). Since Carbon stoichiometry normalized wrt C16 ratio between Rgroupcoa and pmtcoa is 1:1 HR fatty acid metabolism - R groups = acyl groups, Rtotal, Rtotal2, Rtotal3 correspond to three possible acyl groups added to glycerol R1 - C16 groups R2 - essential FA + associated derivatives R3 - non-essential, dietary FA (C18) R4 - monounsaturated FA R5 -other (C26, C24) NJ